Path2Models BMID000000141631: Xylene degradation
Organism: Rhizobium etli (strain CFN 42 / ATCC 51251)
8 reactions and 13 genes.
The model assigns no subsystems; reactions are grouped by the KEGG pathway of their KEGG reaction, so a group may be only a fragment of its pathway. Arrows are two-way because the pipeline did not curate directions.

- H(+) + NADH(2-) + p-tolualdehyde ⇌ 4-methylbenzyl alcohol + NAD(+) in the intracellular. 4-Methylbenzyl alcohol:NAD+ oxidoreductase (EC 1.1.1.90), encoded by RHE_PD00126 or MetaCyc_GJJ0_5319_MONOMER or MetaCyc_GJJ0_5313_MONOMER.
- H(+) + NADH(2-) + m-tolualdehyde ⇌ 3-methylbenzyl alcohol + NAD(+) in the intracellular. R05347 (EC 1.1.1.90), encoded by RHE_PD00126 or MetaCyc_GJJ0_5319_MONOMER or MetaCyc_GJJ0_5313_MONOMER.
- H(+) + NADH(2-) + o-tolualdehyde ⇌ 2-Methylbenzyl alcohol + NAD(+) in the intracellular. R05348 (EC 1.1.1.90), encoded by RHE_PD00126.
- H(+) + NADH(2-) + dioxygen + p-cumate ⇌ cis-5,6-dihydroxy-4-isopropylcyclohexa-1,3-dienecarboxylate + NAD(+) in the intracellular. R05247 (EC 1.13.11.-, 1.14.12.-), encoded by RHE_CH01347 or RHE_CH02643 or RHE_PE00444 or RHE_PF00389.
- H(+) + NADH(2-) + acetyl-CoA(4-) ⇌ CoA + acetaldehyde + NAD(+) in the intracellular. acetaldehyde:NAD+ oxidoreductase (CoA-acetylating) (EC 1.2.1.10), encoded by MetaCyc_GJJ0_5609_MONOMER or MetaCyc_GJJ0_4678_MONOMER or MetaCyc_GJJ0_2158_MONOMER or MetaCyc_GJJ0_2898_MONOMER.
- 2-Hydroxy-5-methyl-cis,cis-muconate ⇌ 5-methyl-2-oxo-3-hexene-1,6-dioate in the intracellular. 2-Hydroxy-5-methyl-cis,cis-muconate 2-Oxo-5-methyl-cis-muconate isomerase (EC 5.3.2.-), encoded by RHE_PE00135 or RHE_PF00143.
- 2-Hydroxy-cis-hex-2,4-dienoate + H2O ⇌ 4-hydroxy-2-oxohexanoate in the intracellular. R05297 (EC 4.2.1.132, 4.2.1.80), no gene assigned.
- pyruvate + propanal ⇌ 4-hydroxy-2-oxohexanoate in the intracellular. R05298 (EC 4.1.3.-, 4.1.3.39), no gene assigned.

Genes: RHE_PD00126, MetaCyc_GJJ0_5319_MONOMER, MetaCyc_GJJ0_5313_MONOMER, RHE_CH01347, RHE_CH02643, RHE_PE00444, RHE_PF00389, RHE_PE00135, RHE_PF00143, MetaCyc_GJJ0_5609_MONOMER, MetaCyc_GJJ0_4678_MONOMER, MetaCyc_GJJ0_2158_MONOMER, MetaCyc_GJJ0_2898_MONOMER